Pathway: DNA replication - Staphylococcus aureus subsp. aureus ST398 (MRSA)
KEGG pathway sug03030
Organism: Staphylococcus aureus subsp. aureus ST398 (MRSA) (Prokaryotes > Bacteria > Bacilli > Staphylococcus)
Derived from the reference map by orthology, which does not show that the pathway is active here.
Class: Genetic Information Processing > Replication and repair

## Genes
SAPIG1987: exonuclease [K02342; EC 2.7.7.7]
SAPIG1756: DNA polymerase III subunit alpha [K02337; EC 2.7.7.7]
polC (SAPIG1266): DNA polymerase III, alpha subunit, Gram-positive type [K03763; EC 2.7.7.7]
SAPIG0544: DNA polymerase III subunit gamma/tau [K02343; EC 2.7.7.7]
SAPIG0550: DNA polymerase III delta' subunit [K02341; EC 2.7.7.7]
holA (SAPIG1652): DNA polymerase III, delta subunit [K02340; EC 2.7.7.7]
dnaN (SAPIG0002): DNA polymerase III, beta subunit [K02338; EC 2.7.7.7]
dnaB (SAPIG0016): replicative DNA helicase [K02314; EC 5.6.2.3]
SAPIG1627: DNA primase [K02316; EC 2.7.7.101]
SAPIG0446: single-stranded DNA-binding protein (SSB) (Helix-destabilizingprotein) [K03111]
SAPIG2139: single-strand binding protein family [K03111]
SAPIG1433: cell wall enzyme EbsB [K03469; EC 3.1.26.4]
SAPIG1244: ribonuclease HII (RNase HII) [K03470; EC 3.1.26.4]
rnhC (SAPIG1136): ribonuclease hiii [K03471; EC 3.1.26.4]
SAPIG1744: DNA polymerase I (POL I) [K02335; EC 2.7.7.7]
ligA (SAPIG1998): DNA ligase, NAD-dependent [K01972; EC 6.5.1.2]
